S68_minglc_871_04-11-2021 (andreas-wagner-uzh/community-assembly-2022): Glyoxylate and dicarboxylate metabolism
Organism: an organism or community that the file does not name
8 reactions.
The model file names no subsystems; reactions are grouped by the subsystem or pathway that their identifiers have in BiGG, VMH, KEGG or MetaCyc, so a group may be only a fragment of its pathway.

reaction | equation | compartment | EC | gene rule | PMID
R00273: oxalate:oxygen oxidoreductase | O2 + oxa → 2 CO2 + H2O2 | cytosol | - | - | -
R00934: rxn00682 | glx + Propionyl-CoA → L-erythro-3-Methylmalyl-CoA | cytosol | - | - | -
R01749: D-Glycerate:NAD+ oxidoreductase (carboxylating) | NAD + CO2 + glyc-R → NADH + H+ + Oxaloglycolate | cytosol | - | - | -
R02545: meso-Tartaric acid:NAD+ oxidoreductase | NAD + meso-Tartrate ⇌ NADH + H+ + Oxaloglycolate | cytosol | - | - | -
R01559: Succinyl-CoA:oxalate CoA-transferase | Succinyl-CoA + oxa ⇌ Succinate + oxalcoa | cytosol | - | - | -
R01558: Oxalate:CoA ligase (AMP-forming) | ATP + CoA + oxa → PPi + AMP + oxalcoa | cytosol | - | - | -
R01393: Hydroxypyruvate carboxy-lyase | hpyr → CO2 + gcald | cytosol | - | - | -
R03127: Dihydroxyfumarate carboxy-lyase | Dihydroxyfumarate → CO2 + 2h3oppan | cytosol | - | - | -